One subsystem of AGORA2 Enterococcus faecium H17243, a genome-scale metabolic model of Enterococcus faecium H17243, version 2.01: 4 reactions and 4 genes.

1. Dimethylallyltranstransferase, EC 2.5.1.1
   Dimethylallyl diphosphate + Isopentenyl diphosphate => Geranyl diphosphate + Diphosphate  (cytosol)
   Genes: unknown genes and SI7_RS12245
   Rhea 22411; KEGG R01658; MetaNetX MNXR97512

2. Geranyltranstransferase, EC 2.5.1.10
   Geranyl diphosphate + Isopentenyl diphosphate => Farnesyl diphosphate + Diphosphate  (cytosol)
   Genes: unknown genes and SI7_RS12245
   Rhea 19364; KEGG R02003; MetaNetX MNXR99634

3. Farnesyltranstransferase, EC 2.5.1.29
   Farnesyl diphosphate + Isopentenyl diphosphate => 2-trans,6-trans,10-trans-geranylgeranyl diphosphate(3-) + Diphosphate  (cytosol)
   Genes: SI7_RS11485 or SI7_RS11490
   MetaNetX MNXR55435

4. Farnesyltranstransferase (Trans, Trans, Cis-Geranylgeranyl Diphosphate-Generating), EC 2.5.1.-
   Farnesyl diphosphate + Isopentenyl diphosphate => Diphosphate + trans,trans,cis-Geranylgeranyl diphosphate  (cytosol)
   Genes: SI7_RS08105
   MetaNetX MNXR99666

Genes: SI7_RS12245, SI7_RS11485, SI7_RS11490, SI7_RS08105

Subsystem: Cholesterol metabolism